Benzoate degradation - Prosthecochloris sp. SCSIO W1103
KEGG pathway proi00362
Organism: Prosthecochloris sp. SCSIO W1103 (Prokaryotes > Bacteria > Chlorobiota > Prosthecochloris)
The steps and any description are KEGG's general ones. This genome's genes are matched to them by orthology.
Class: Metabolism > Xenobiotics biodegradation and metabolism

Reactions
* 3-Oxoadipate => Succinyl-CoA. 3-Oxoadipate + Acetyl-CoA <=> Acetoacetate + Succinyl-CoA (R13360, EC 2.3.1.318). Catalysed by 3-oxoadipate:acetyl-CoA acetyltransferase: OO005_02995.
* Glutaconyl-1-CoA => Crotonoyl-CoA. Glutaconyl-1-CoA <=> Crotonoyl-CoA + CO2 (R03028, EC 1.3.8.6, 7.2.4.5). Catalysed by carboxybiotin decarboxylase: OO005_05030.

Compounds on the reference map, across all species
Pyruvate; Acetyl-CoA; Oxaloacetate; Acetaldehyde; Catechol; Succinyl-CoA; Phenol; 4-Hydroxybenzoate; Benzoate; 2,3-Dihydroxybenzoate; 3,4-Dihydroxybenzoate; Acetoacetyl-CoA; Benzoyl-CoA; Glutaryl-CoA; Hydroquinone; 3-Hydroxybenzoate; 2-Hydroxy-2,4-pentadienoate; 2,5-Dihydroxybenzoate; 2-Hydroxymuconate semialdehyde; 3-Oxoadipate; Crotonoyl-CoA; Pimeloyl-CoA; (S)-3-Hydroxybutanoyl-CoA; 3-Carboxy-cis,cis-muconate; 2-Carboxy-2,5-dihydro-5-oxofuran-2-acetate; Benzene; Resorcinol; 2-Maleylacetate; 3-Oxoadipyl-CoA; Glutaconyl-1-CoA; cis,cis-Muconate; 2-Hydroxymuconate; 4-Methoxybenzoate; Benzene-1,2,4-triol; 4-Hydroxybenzoyl-CoA; gamma-Oxalocrotonate; 2-Oxo-2,3-dihydrofuran-5-acetate; 4-Hydroxy-2-oxopentanoate; 2-Pyrone-4,6-dicarboxylate; 3-Hydroxy-cis,cis-muconate; 4-Oxocyclohexanecarboxylate; cis-1,2-Dihydrobenzene-1,2-diol; 4-Carboxy-4-hydroxy-2-oxoadipate; (1E,3E)-4-Hydroxybuta-1,3-diene-1,2,4-tricarboxylate; trans-4-Hydroxycyclohexanecarboxylate; (1E)-4-Oxobut-1-ene-1,2,4-tricarboxylate; 3-Carboxy-2-hydroxymuconate semialdehyde; 4-Carboxy-2-hydroxymuconate semialdehyde; 3-Carboxy-2,5-dihydro-5-oxofuran-2-acetate; 2-Hydroxy-2-hydropyrone-4,6-dicarboxylate; Parapyruvate; 4-Methylene-2-oxoglutarate; (1R,6S)-1,6-Dihydroxycyclohexa-2,4-diene-1-carboxylate; Cyclohexa-1,5-diene-1-carbonyl-CoA; 2-Aminobenzenesulfonate; 3-Sulfocatechol; 3-Hydroxypimeloyl-CoA; 3-Oxopimeloyl-CoA; 6-Carboxyhex-2-enoyl-CoA; 6-Hydroxycyclohex-1-ene-1-carbonyl-CoA; Cyclohexa-2,5-diene-1-carbonyl-CoA; Cyclohexa-1,4-diene-1-carbonyl-CoA; Cyclohex-1-ene-1-carbonyl-CoA; 2-Hydroxycyclohexane-1-carbonyl-CoA; 2-Oxocyclohexane-1-carbonyl-CoA; 6-Oxocyclohex-1-ene-1-carbonyl-CoA; Cyclohexane-1-carboxylate; Cyclohexane-1-carbonyl-CoA; 5-Carboxy-2-pentenoyl-CoA; (S)-5-Oxo-2,5-dihydrofuran-2-acetate; 3,4-Didehydroadipyl-CoA; 3,4-Didehydroadipyl-CoA semialdehyde; 2,3-Epoxy-2,3-dihydrobenzoyl-CoA; 2,6-Dihydroxybenzoate; cis-4-Hydroxycyclohexane-1-carboxylate; 4-Oxocyclohex-2-ene-1-carboxylate; 4-Oxocyclohex-2,5-dienecarboxylate

Related pathways
* Glycolysis / Gluconeogenesis; Citrate cycle (TCA cycle); Tyrosine metabolism; Phenylalanine metabolism; Folate biosynthesis
